Biosynthesis of cofactors - Corynebacterium lujinxingii
KEGG pathway cluj01240
Organism: Corynebacterium lujinxingii (Prokaryotes > Bacteria > Actinomycetota > Corynebacterium)
Projected from a reference pathway through KEGG orthologs, so not all of it need apply to this organism.
Class: Pathway map

Heme biosynthesis, bacteria, glutamyl-tRNA => coproporphyrin III => heme (module M00926, complete in this genome)
1) L-Glutamyl-tRNA(Glu) => (S)-4-Amino-5-oxopentanoate. L-Glutamyl-tRNA(Glu) + NADPH + H+ <=> (S)-4-Amino-5-oxopentanoate + tRNA(Glu) + NADP+ (R04109, EC 1.2.1.70). Catalysed by glutamyl-tRNA reductase: IAU68_01165.
2) (S)-4-Amino-5-oxopentanoate => 5-Aminolevulinate. 5-Aminolevulinate <=> (S)-4-Amino-5-oxopentanoate (R02272, EC 5.4.3.8). Catalysed by glutamate-1-semialdehyde 2,1-aminomutase: hemL (IAU68_01230).
3) 5-Aminolevulinate => Porphobilinogen. 2 5-Aminolevulinate <=> Porphobilinogen + 2 H2O (R00036, EC 4.2.1.24). Catalysed by porphobilinogen synthase: hemB (IAU68_01180).
4) Porphobilinogen => Hydroxymethylbilane. 4 Porphobilinogen + H2O <=> Hydroxymethylbilane + 4 Ammonia (R00084, EC 2.5.1.61). Catalysed by hydroxymethylbilane synthase: hemC (IAU68_01170).
5) Hydroxymethylbilane => Uroporphyrinogen III. Hydroxymethylbilane <=> Uroporphyrinogen III + H2O (R03165, EC 4.2.1.75). Catalysed by uroporphyrinogen III methyltransferase / synthase: IAU68_01175.
6) Uroporphyrinogen III => Coproporphyrinogen III. Uroporphyrinogen III <=> Coproporphyrinogen III + 4 CO2 (R03197, EC 4.1.1.37). Catalysed by uroporphyrinogen decarboxylase: hemE (IAU68_01200).
7) Coproporphyrinogen III => Coproporphyrin III. Coproporphyrinogen III + 3 Oxygen <=> Coproporphyrin III + 3 Hydrogen peroxide (R04178, EC 1.3.3.15). Catalysed by protoporphyrinogen/coproporphyrinogen III oxidase: IAU68_01205.
8) Coproporphyrin III => Fe-coproporphyrin III. Fe-coproporphyrin III + 2 H+ <=> Coproporphyrin III + Fe2+ (R11329, EC 4.99.1.9). Catalysed by protoporphyrin/coproporphyrin ferrochelatase: IAU68_06060.
9) Fe-coproporphyrin III => Heme. Fe-coproporphyrin III + 2 Hydrogen peroxide <=> Heme + 2 CO2 + 4 H2O (R11522, EC 1.3.98.5). Catalysed by hydrogen peroxide-dependent heme synthase: IAU68_06645.

Tetrahydrofolate biosynthesis, GTP => THF (module M00126, complete in this genome)
1) GTP => Formamidopyrimidine nucleoside triphosphate. GTP + H2O <=> Formamidopyrimidine nucleoside triphosphate (R00428, EC 3.5.4.16). Catalysed by GTP cyclohydrolase IA: folE (IAU68_09945).
2) Formamidopyrimidine nucleoside triphosphate => 2,5-Diaminopyrimidine nucleoside triphosphate. Formamidopyrimidine nucleoside triphosphate + H2O <=> 2,5-Diaminopyrimidine nucleoside triphosphate + Formate (R05046, EC 3.5.4.16). Catalysed by GTP cyclohydrolase IA: folE.
3) 2,5-Diaminopyrimidine nucleoside triphosphate <=> 2,5-Diamino-6-(5'-triphosphoryl-3',4'-trihydroxy-2'-oxopentyl)-amino-4-oxopyrimidine (R05048, EC 3.5.4.16). Catalysed by GTP cyclohydrolase IA: folE.
4) 2,5-Diamino-6-(5'-triphosphoryl-3',4'-trihydroxy-2'-oxopentyl)-amino-4-oxopyrimidine => 7,8-Dihydroneopterin 3'-triphosphate. 7,8-Dihydroneopterin 3'-triphosphate + H2O <=> 2,5-Diamino-6-(5'-triphosphoryl-3',4'-trihydroxy-2'-oxopentyl)-amino-4-oxopyrimidine (R04639, EC 3.5.4.16). Catalysed by GTP cyclohydrolase IA: folE.
5) 7,8-Dihydroneopterin 3'-triphosphate => Dihydroneopterin phosphate. Reaction R04638. No gene is listed for this step.
6) Dihydroneopterin phosphate => 7,8-Dihydroneopterin. Reaction R04621. No gene is listed for this step.
Alternative to steps 5-6: 7,8-Dihydroneopterin 3'-triphosphate => 7,8-Dihydroneopterin. 7,8-Dihydroneopterin 3'-triphosphate + 3 H2O <=> 7,8-Dihydroneopterin + 3 Orthophosphate (R04620, EC 3.1.3.1). Catalysed by alkaline phosphatase D: IAU68_00590, IAU68_05260.
7) 7,8-Dihydroneopterin => 6-(Hydroxymethyl)-7,8-dihydropterin. 7,8-Dihydroneopterin <=> Glycolaldehyde + 6-(Hydroxymethyl)-7,8-dihydropterin (R03504, EC 4.1.2.25). Catalysed by 7,8-dihydroneopterin aldolase/epimerase/oxygenase: folB (IAU68_09935).
8) 6-(Hydroxymethyl)-7,8-dihydropterin => 6-Hydroxymethyl-7,8-dihydropterin diphosphate. ATP + 6-(Hydroxymethyl)-7,8-dihydropterin <=> AMP + 6-Hydroxymethyl-7,8-dihydropterin diphosphate (R03503, EC 2.7.6.3). Catalysed by 2-amino-4-hydroxy-6-hydroxymethyldihydropteridine diphosphokinase: folK (IAU68_09930).
9) From the product of step 7: 6-(Hydroxymethyl)-7,8-dihydropterin => Dihydropteroate. 6-(Hydroxymethyl)-7,8-dihydropterin + 4-Aminobenzoate <=> Dihydropteroate + H2O (R03066, EC 2.5.1.15). Catalysed by dihydropteroate synthase: folP (IAU68_04565), folP (IAU68_09940).
10) From the product of step 8: 6-Hydroxymethyl-7,8-dihydropterin diphosphate => Dihydropteroate. 6-Hydroxymethyl-7,8-dihydropterin diphosphate + 4-Aminobenzoate <=> Diphosphate + Dihydropteroate (R03067, EC 2.5.1.15). Catalysed by dihydropteroate synthase: folP.
11) Dihydropteroate => Dihydrofolate. ATP + Dihydropteroate + L-Glutamate <=> ADP + Orthophosphate + Dihydrofolate (R02237, EC 6.3.2.12, 6.3.2.17). Catalysed by dihydrofolate synthase / folylpolyglutamate synthase: IAU68_08990.
12) Dihydrofolate <=> Tetrahydrofolate. Tetrahydrofolate + NAD+ <=> Dihydrofolate + NADH + H+ (R00936, EC 1.5.1.3). Catalysed by dihydrofolate reductase: IAU68_03040. Alternatively: Tetrahydrofolate + NADP+ <=> Dihydrofolate + NADPH + H+ (R00939, EC 1.5.1.3). Catalysed by dihydrofolate reductase: IAU68_03040.

Coenzyme A biosynthesis, pantothenate => CoA (module M00120, complete in this genome)
1) Pantothenate => D-4'-Phosphopantothenate. ATP + Pantothenate <=> ADP + D-4'-Phosphopantothenate (R03018, EC 2.7.1.33). Catalysed by type I pantothenate kinase: IAU68_04000.
2) D-4'-Phosphopantothenate => (R)-4'-Phosphopantothenoyl-L-cysteine. CTP + D-4'-Phosphopantothenate + L-Cysteine <=> CMP + Diphosphate + (R)-4'-Phosphopantothenoyl-L-cysteine (R04231, EC 6.3.2.5). Catalysed by phosphopantothenoylcysteine decarboxylase / phosphopantothenate---cysteine ligase: coaBC (IAU68_06320).
3) (R)-4'-Phosphopantothenoyl-L-cysteine => Pantetheine 4'-phosphate. (R)-4'-Phosphopantothenoyl-L-cysteine <=> Pantetheine 4'-phosphate + CO2 (R03269, EC 4.1.1.36). Catalysed by phosphopantothenoylcysteine decarboxylase / phosphopantothenate---cysteine ligase: coaBC.
4) Pantetheine 4'-phosphate => Dephospho-CoA. ATP + Pantetheine 4'-phosphate <=> Diphosphate + Dephospho-CoA (R03035, EC 2.7.7.3). Catalysed by pantetheine-phosphate adenylyltransferase: coaD (IAU68_05355).
5) Dephospho-CoA => CoA. ATP + Dephospho-CoA <=> ADP + CoA (R00130, EC 2.7.1.24). Catalysed by dephospho-CoA kinase: IAU68_05460.

Adenine ribonucleotide biosynthesis, IMP => ADP,ATP (module M00049, complete in this genome)
1) IMP => N6-(1,2-Dicarboxyethyl)-AMP. GTP + IMP + L-Aspartate <=> GDP + Orthophosphate + N6-(1,2-Dicarboxyethyl)-AMP (R01135, EC 6.3.4.4). Catalysed by adenylosuccinate synthase: IAU68_10225.
2) N6-(1,2-Dicarboxyethyl)-AMP => AMP. N6-(1,2-Dicarboxyethyl)-AMP <=> Fumarate + AMP (R01083, EC 4.3.2.2). Catalysed by adenylosuccinate lyase: IAU68_09715.
3) AMP => ADP. ATP + AMP <=> 2 ADP (R00127, EC 2.7.4.3). Catalysed by adenylate kinase: IAU68_01795.
4) ADP => ATP. ATP + NDP <=> ADP + Nucleoside triphosphate (R00331, EC 2.7.4.6). Catalysed by nucleoside-diphosphate kinase: ndk (IAU68_08965).

C1-unit interconversion, prokaryotes (module M00140, complete in this genome)
1) Tetrahydrofolate => 5,10-Methylenetetrahydrofolate. 5,10-Methylenetetrahydrofolate + Glycine + H2O <=> Tetrahydrofolate + L-Serine (R00945, EC 2.1.2.1). Catalysed by glycine hydroxymethyltransferase: IAU68_04005.
2) 5,10-Methylenetetrahydrofolate <=> 5,10-Methenyltetrahydrofolate. 5,10-Methylenetetrahydrofolate + NADP+ <=> 5,10-Methenyltetrahydrofolate + NADPH (R01220, EC 1.5.1.5). Catalysed by methylenetetrahydrofolate dehydrogenase (NADP+) / methenyltetrahydrofolate cyclohydrolase: IAU68_02120.
3) 5,10-Methenyltetrahydrofolate <=> 10-Formyltetrahydrofolate. 5,10-Methenyltetrahydrofolate + H2O <=> 10-Formyltetrahydrofolate + H+ (R01655, EC 3.5.4.9). Catalysed by methylenetetrahydrofolate dehydrogenase (NADP+) / methenyltetrahydrofolate cyclohydrolase: IAU68_02120.
4) 10-Formyltetrahydrofolate => Tetrahydrofolate. Tetrahydrofolate + Formate + ATP <=> ADP + Orthophosphate + 10-Formyltetrahydrofolate (R00943, EC 6.3.4.3). Catalysed by formate--tetrahydrofolate ligase: IAU68_05970.

Lipoic acid biosynthesis, plants and bacteria, octanoyl-ACP => dihydrolipoyl-E2/H (module M00881, complete in this genome)
1) Octanoyl-[acp] => [Lipoyl-carrier protein E2]-N6-octanoyl-L-lysine. Octanoyl-[acp] + Lipoyl-carrier protein E2 <=> [Lipoyl-carrier protein E2]-N6-octanoyl-L-lysine + Acyl-carrier protein (R12427, EC 2.3.1.181). Catalysed by lipoyl(octanoyl) transferase: lipB (IAU68_08170).
2) [Lipoyl-carrier protein E2]-N6-octanoyl-L-lysine => Enzyme N6-(dihydrolipoyl)lysine. [Lipoyl-carrier protein E2]-N6-octanoyl-L-lysine + [Fe-S] cluster scaffold protein carrying a [4Fe-4S]2+ cluster + 2 S-Adenosyl-L-methionine + 2 Reduced [2Fe-2S] ferredoxin + 8 H+ <=> Enzyme N6-(dihydrolipoyl)lysine + [Fe-S] cluster scaffold protein + 2 Hydrogen sulfide + 4 Fe2+ + 2 L-Methionine + 2 5'-Deoxyadenosine + 2 Oxidized [2Fe-2S] ferredoxin (R12423, EC 2.8.1.8). Catalysed by lipoyl synthase: lipA (IAU68_08175).
3) From the substrate of step 1: Octanoyl-[acp] => [Glycine cleavage system H]-N6-octanoyl-L-lysine. Octanoyl-[acp] + Glycine cleavage system H <=> [Glycine cleavage system H]-N6-octanoyl-L-lysine + Acyl-carrier protein (R12428, EC 2.3.1.181). Catalysed by lipoyl(octanoyl) transferase: lipB.
4) [Glycine cleavage system H]-N6-octanoyl-L-lysine => Dihydrolipoylprotein. [Glycine cleavage system H]-N6-octanoyl-L-lysine + [Fe-S] cluster scaffold protein carrying a [4Fe-4S]2+ cluster + 2 S-Adenosyl-L-methionine + 2 Reduced [2Fe-2S] ferredoxin + 8 H+ <=> Dihydrolipoylprotein + [Fe-S] cluster scaffold protein + 2 Hydrogen sulfide + 4 Fe2+ + 2 L-Methionine + 2 5'-Deoxyadenosine + 2 Oxidized [2Fe-2S] ferredoxin (R12424, EC 2.8.1.8). Catalysed by lipoyl synthase: lipA.

Heme biosynthesis, plants and bacteria, glutamate => heme (module M00121, partly present)
1) L-Glutamate => L-Glutamyl-tRNA(Glu). tRNA(Glu) + L-Glutamate + ATP <=> L-Glutamyl-tRNA(Glu) + Diphosphate + AMP (R05578, EC 6.1.1.17). Catalysed by glutamyl-tRNA synthetase: gluQRS (IAU68_00575), IAU68_05215.
2) L-Glutamyl-tRNA(Glu) => (S)-4-Amino-5-oxopentanoate. Reaction R04109 (IAU68_01165), as in step 1 of module M00926.
3) (S)-4-Amino-5-oxopentanoate => 5-Aminolevulinate. Reaction R02272 (hemL), as in step 2 of module M00926.
4) 5-Aminolevulinate => Porphobilinogen. Reaction R00036 (hemB), as in step 3 of module M00926.
5) Porphobilinogen => Hydroxymethylbilane. Reaction R00084 (hemC), as in step 4 of module M00926.
6) Hydroxymethylbilane => Uroporphyrinogen III. Reaction R03165 (IAU68_01175), as in step 5 of module M00926.
7) Uroporphyrinogen III => Coproporphyrinogen III. Reaction R03197 (hemE), as in step 6 of module M00926.
8) Coproporphyrinogen III => Protoporphyrinogen IX. Reaction R03220 or R06895. No gene is listed for this step.
9) Protoporphyrinogen IX => Protoporphyrin. Protoporphyrinogen IX + 3 Oxygen <=> Protoporphyrin + 3 Hydrogen peroxide (R03222, EC 1.3.3.4). Catalysed by protoporphyrinogen/coproporphyrinogen III oxidase: IAU68_01205.
10) Protoporphyrin => Heme. Protoporphyrin + Fe2+ <=> Heme + 2 H+ (R00310, EC 4.98.1.1). Catalysed by protoporphyrin/coproporphyrin ferrochelatase: IAU68_06060.

Riboflavin biosynthesis, plants and bacteria, GTP => riboflavin/FMN/FAD (module M00125, partly present)
1) GTP => 2,5-Diamino-6-(5-phospho-D-ribosylamino)pyrimidin-4(3H)-one. GTP + 4 H2O <=> Formate + 2,5-Diamino-6-(5-phospho-D-ribosylamino)pyrimidin-4(3H)-one + 2 Orthophosphate (R00425, EC 3.5.4.25). Catalysed by 3,4-dihydroxy 2-butanone 4-phosphate synthase / GTP cyclohydrolase II: IAU68_06260.
2) 2,5-Diamino-6-(5-phospho-D-ribosylamino)pyrimidin-4(3H)-one => 5-Amino-6-(5'-phosphoribosylamino)uracil. 2,5-Diamino-6-(5-phospho-D-ribosylamino)pyrimidin-4(3H)-one + H2O <=> 5-Amino-6-(5'-phosphoribosylamino)uracil + Ammonia (R03459, EC 3.5.4.26). Catalysed by diaminohydroxyphosphoribosylaminopyrimidine deaminase / 5-amino-6-(5-phosphoribosylamino)uracil reductase: ribD (IAU68_06270).
3) 5-Amino-6-(5'-phosphoribosylamino)uracil => 5-Amino-6-(5'-phospho-D-ribitylamino)uracil. 5-Amino-6-(5'-phospho-D-ribitylamino)uracil + NADP+ <=> 5-Amino-6-(5'-phosphoribosylamino)uracil + NADPH + H+ (R03458, EC 1.1.1.193). Catalysed by diaminohydroxyphosphoribosylaminopyrimidine deaminase / 5-amino-6-(5-phosphoribosylamino)uracil reductase: ribD.
4) 5-Amino-6-(5'-phospho-D-ribitylamino)uracil => 5-Amino-6-(1-D-ribitylamino)uracil. Reaction R07280. No gene is listed for this step.
5) New starting compound: D-Ribulose 5-phosphate => L-3,4-Dihydroxybutan-2-one 4-phosphate. D-Ribulose 5-phosphate <=> L-3,4-Dihydroxybutan-2-one 4-phosphate + Formate (R07281, EC 4.1.99.12). Catalysed by 3,4-dihydroxy 2-butanone 4-phosphate synthase / GTP cyclohydrolase II: IAU68_06260.
6) 5-Amino-6-(1-D-ribitylamino)uracil + L-3,4-Dihydroxybutan-2-one 4-phosphate => 6,7-Dimethyl-8-(D-ribityl)lumazine. 5-Amino-6-(1-D-ribitylamino)uracil + L-3,4-Dihydroxybutan-2-one 4-phosphate <=> 6,7-Dimethyl-8-(D-ribityl)lumazine + 2 H2O + Orthophosphate (R04457, EC 2.5.1.78). Catalysed by 6,7-dimethyl-8-ribityllumazine synthase: IAU68_06255.
7) 6,7-Dimethyl-8-(D-ribityl)lumazine => Riboflavin. 2 6,7-Dimethyl-8-(D-ribityl)lumazine <=> Riboflavin + 5-Amino-6-(1-D-ribitylamino)uracil (R00066, EC 2.5.1.9). Catalysed by riboflavin synthase: IAU68_06265.
8) Riboflavin => FMN. ATP + Riboflavin <=> ADP + FMN (R00549, EC 2.7.1.26). Catalysed by riboflavin kinase / FMN adenylyltransferase: IAU68_07350.
9) FMN => FAD. ATP + FMN <=> Diphosphate + FAD (R00161, EC 2.7.7.2). Catalysed by riboflavin kinase / FMN adenylyltransferase: IAU68_07350.

De novo pyrimidine biosynthesis, glutamine (+ PRPP) => UMP (module M00051, partly present)
1) L-Glutamine => Carbamoyl phosphate. 2 ATP + L-Glutamine + HCO3- + H2O <=> 2 ADP + Orthophosphate + L-Glutamate + Carbamoyl phosphate (R00575, EC 6.3.5.5). Catalysed by carbamoyl-phosphate synthase large subunit: carB (IAU68_06345).
2) Carbamoyl phosphate => N-Carbamoyl-L-aspartate. Carbamoyl phosphate + L-Aspartate <=> Orthophosphate + N-Carbamoyl-L-aspartate (R01397, EC 2.1.3.2). Catalysed by aspartate carbamoyltransferase catalytic subunit: IAU68_06360.
3) N-Carbamoyl-L-aspartate => (S)-Dihydroorotate. (S)-Dihydroorotate + H2O <=> N-Carbamoyl-L-aspartate (R01993, EC 3.5.2.3). Catalysed by dihydroorotase: IAU68_06355.
4) (S)-Dihydroorotate => Orotate. (S)-Dihydroorotate + Quinone <=> Orotate + Hydroquinone (R01868, EC 1.3.5.2). Catalysed by dihydroorotate dehydrogenase: IAU68_06010.
5) Orotate + 5-Phospho-alpha-D-ribose 1-diphosphate => Orotidine 5'-phosphate. Orotidine 5'-phosphate + Diphosphate <=> Orotate + 5-Phospho-alpha-D-ribose 1-diphosphate (R01870, EC 2.4.2.10). Catalysed by orotate phosphoribosyltransferase: IAU68_10260.
6) Orotidine 5'-phosphate => UMP. Orotidine 5'-phosphate <=> UMP + CO2 (R00965, EC 4.1.1.23). Catalysed by orotidine-5'-phosphate decarboxylase: pyrF (IAU68_06340).

Menaquinone biosynthesis, chorismate (+ polyprenyl-PP) => menaquinol (module M00116, partly present)
1) Chorismate <=> Isochorismate. Reaction R01717. No gene is listed for this step.
2) Isochorismate => 2-Succinyl-5-enolpyruvyl-6-hydroxy-3-cyclohexene-1-carboxylate. Isochorismate + 2-Oxoglutarate <=> 2-Succinyl-5-enolpyruvyl-6-hydroxy-3-cyclohexene-1-carboxylate + CO2 (R08165, EC 2.2.1.9). Catalysed by 2-succinyl-5-enolpyruvyl-6-hydroxy-3-cyclohexene-1-carboxylate synthase: IAU68_01450.
3) 2-Succinyl-5-enolpyruvyl-6-hydroxy-3-cyclohexene-1-carboxylate => (1R,6R)-6-Hydroxy-2-succinylcyclohexa-2,4-diene-1-carboxylate. Reaction R08166. No gene is listed for this step.
4) (1R,6R)-6-Hydroxy-2-succinylcyclohexa-2,4-diene-1-carboxylate => 2-Succinylbenzoate. 2-Succinylbenzoate + H2O <=> (1R,6R)-6-Hydroxy-2-succinylcyclohexa-2,4-diene-1-carboxylate (R04031, EC 4.2.1.113). Catalysed by o-succinylbenzoate synthase: IAU68_01435.
5) 2-Succinylbenzoate => 2-Succinylbenzoyl-CoA. ATP + 2-Succinylbenzoate + CoA <=> AMP + Diphosphate + 2-Succinylbenzoyl-CoA (R04030, EC 6.2.1.26). Catalysed by o-succinylbenzoate---CoA ligase: IAU68_01420.
6) 2-Succinylbenzoyl-CoA => 1,4-Dihydroxy-2-naphthoyl-CoA. 2-Succinylbenzoyl-CoA <=> 1,4-Dihydroxy-2-naphthoyl-CoA + H2O (R07263, EC 4.1.3.36). Catalysed by naphthoate synthase: IAU68_01430.
7) 1,4-Dihydroxy-2-naphthoyl-CoA => 1,4-Dihydroxy-2-naphthoate. Reaction R07262. No gene is listed for this step.
8) 1,4-Dihydroxy-2-naphthoate + all-trans-Polyprenyl diphosphate => Demethylmenaquinol. all-trans-Polyprenyl diphosphate + 1,4-Dihydroxy-2-naphthoate <=> Demethylmenaquinol + Diphosphate + CO2 (R10757, EC 2.5.1.74). Catalysed by 1,4-dihydroxy-2-naphthoate polyprenyltransferase: IAU68_01325.
9) Demethylmenaquinol => Menaquinol. Demethylmenaquinol + S-Adenosyl-L-methionine <=> Menaquinol + S-Adenosyl-L-homocysteine (R09736, EC 2.1.1.163). Catalysed by demethylmenaquinone methyltransferase / 2-methoxy-6-polyprenyl-1,4-benzoquinol methylase: IAU68_01485.

Thiamine biosynthesis, prokaryotes, AIR (+ DXP/glycine) => TMP/TPP (module M00895, partly present)
1) Sulfur-carrier protein => Adenylyl-[sulfur-carrier protein]. Reaction R07459. No gene is listed for this step.
2) Adenylyl-[sulfur-carrier protein] => Thiocarboxy-[sulfur-carrier protein]. Reaction R07461. No gene is listed for this step.
3) New starting compound: Glycine => Iminoglycine. Glycine + Oxygen <=> Iminoglycine + Hydrogen peroxide (R07463, EC 1.4.3.19). Catalysed by glycine oxidase: thiO (IAU68_02670).
4) 1-Deoxy-D-xylulose 5-phosphate + Iminoglycine + Thiocarboxy-[sulfur-carrier protein] => 2-[(2R,5Z)-2-Carboxy-4-methylthiazol-5(2H)-ylidene]ethyl phosphate. 1-Deoxy-D-xylulose 5-phosphate + Iminoglycine + Thiocarboxy-[sulfur-carrier protein] <=> 2-[(2R,5Z)-2-Carboxy-4-methylthiazol-5(2H)-ylidene]ethyl phosphate + Sulfur-carrier protein + 2 H2O (R10247, EC 2.8.1.10). Catalysed by thiazole synthase: IAU68_02660.
5) 2-[(2R,5Z)-2-Carboxy-4-methylthiazol-5(2H)-ylidene]ethyl phosphate => 2-(2-Carboxy-4-methylthiazol-5-yl)ethyl phosphate. Reaction R09977. No gene is listed for this step.
6) New starting compound: Aminoimidazole ribotide => 4-Amino-2-methyl-5-(phosphooxymethyl)pyrimidine. Aminoimidazole ribotide + S-Adenosyl-L-methionine <=> 4-Amino-2-methyl-5-(phosphooxymethyl)pyrimidine + 5'-Deoxyadenosine + L-Methionine + Formate + CO (R03472, EC 4.1.99.17). Catalysed by phosphomethylpyrimidine synthase: thiC (IAU68_02720).
7) 4-Amino-2-methyl-5-(phosphooxymethyl)pyrimidine => 4-Amino-5-hydroxymethyl-2-methylpyrimidine diphosphate. ATP + 4-Amino-2-methyl-5-(phosphooxymethyl)pyrimidine <=> ADP + 4-Amino-5-hydroxymethyl-2-methylpyrimidine diphosphate (R04509, EC 2.7.4.7). Catalysed by hydroxymethylpyrimidine kinase / phosphomethylpyrimidine kinase / thiamine-phosphate diphosphorylase: thiD (IAU68_01715).
8) 4-Amino-5-hydroxymethyl-2-methylpyrimidine diphosphate + 2-(2-Carboxy-4-methylthiazol-5-yl)ethyl phosphate => Thiamin monophosphate. 4-Amino-5-hydroxymethyl-2-methylpyrimidine diphosphate + 2-(2-Carboxy-4-methylthiazol-5-yl)ethyl phosphate <=> Thiamin monophosphate + Diphosphate + CO2 (R10712, EC 2.5.1.3). Catalysed by thiamine-phosphate pyrophosphorylase: IAU68_02675; hydroxymethylpyrimidine kinase / phosphomethylpyrimidine kinase / thiamine-phosphate diphosphorylase: thiD.
9) Thiamin monophosphate => Thiamin diphosphate. ATP + Thiamin monophosphate <=> ADP + Thiamin diphosphate (R00617, EC 2.7.4.16). Catalysed by thiamine-monophosphate kinase: IAU68_05330.

Pyrimidine ribonucleotide biosynthesis, UMP => UDP/UTP,CDP/CTP (module M00052, partly present)
1) UMP <=> UDP. ATP + UMP <=> ADP + UDP (R00158, EC 2.7.4.22). Catalysed by uridylate kinase: IAU68_07540.
2) UDP <=> UTP. ATP + UDP <=> ADP + UTP (R00156, EC 2.7.4.6). Catalysed by nucleoside-diphosphate kinase: ndk.
3) UTP => CTP. Reaction R00571 or R00573. No gene is listed for this step.
4) CTP <=> CDP. ATP + CDP <=> ADP + CTP (R00570, EC 2.7.4.6). Catalysed by nucleoside-diphosphate kinase: ndk.

Pantothenate biosynthesis, valine/L-aspartate => pantothenate (module M00119, partly present)
1) L-Valine <=> 3-Methyl-2-oxobutanoic acid. L-Valine + 2-Oxoglutarate <=> 3-Methyl-2-oxobutanoic acid + L-Glutamate (R01214, EC 2.6.1.42). Catalysed by branched-chain amino acid aminotransferase: IAU68_08130.
2) 3-Methyl-2-oxobutanoic acid => 2-Dehydropantoate. 5,10-Methylenetetrahydrofolate + 3-Methyl-2-oxobutanoic acid + H2O <=> Tetrahydrofolate + 2-Dehydropantoate (R01226, EC 2.1.2.11). Catalysed by 3-methyl-2-oxobutanoate hydroxymethyltransferase: panB (IAU68_10280).
3) 2-Dehydropantoate => (R)-Pantoate. Reaction R02472. No gene is listed for this step.
4) New starting compound: L-Aspartate => beta-Alanine. Reaction R00489. No gene is listed for this step.
5) (R)-Pantoate + beta-Alanine => Pantothenate. ATP + (R)-Pantoate + beta-Alanine <=> AMP + Diphosphate + Pantothenate (R02473, EC 6.3.2.1). Catalysed by pantoate--beta-alanine ligase: IAU68_09910, IAU68_10285.

Further reactions
Uroporphyrinogen III => Precorrin 2. 2 S-Adenosyl-L-methionine + Uroporphyrinogen III <=> 2 S-Adenosyl-L-homocysteine + Precorrin 2 (R03194, EC 2.1.1.107). Catalysed by uroporphyrin-III C-methyltransferase: cobA (IAU68_07455); uroporphyrinogen III methyltransferase / synthase: IAU68_01175.
Sirohydrochlorin => Cobalt-sirohydrochlorin. Sirohydrochlorin + Cobalt ion <=> Cobalt-sirohydrochlorin + 2 H+ (R05807, EC 4.99.1.3). Catalysed by sirohydrochlorin cobaltochelatase: IAU68_10375.
2-Methoxy-6-all-trans-polyprenyl-1,4-benzoquinol => 5-Methoxy-2-methyl-3-(all-trans-polyprenyl)benzene-1,4-diol. S-Adenosyl-L-methionine + 2-Methoxy-6-all-trans-polyprenyl-1,4-benzoquinol <=> S-Adenosyl-L-homocysteine + 5-Methoxy-2-methyl-3-(all-trans-polyprenyl)benzene-1,4-diol (R09737, EC 2.1.1.201). Catalysed by demethylmenaquinone methyltransferase / 2-methoxy-6-polyprenyl-1,4-benzoquinol methylase: IAU68_01485.
Dimethylbenzimidazole => N1-(5-Phospho-alpha-D-ribosyl)-5,6-dimethylbenzimidazole. Nicotinate D-ribonucleotide + Dimethylbenzimidazole <=> Nicotinate + N1-(5-Phospho-alpha-D-ribosyl)-5,6-dimethylbenzimidazole + H+ (R04148, EC 2.4.2.21). Catalysed by nicotinate-nucleotide--dimethylbenzimidazole phosphoribosyltransferase: IAU68_08125.
N1-(5-Phospho-alpha-D-ribosyl)-5,6-dimethylbenzimidazole => alpha-Ribazole. N1-(5-Phospho-alpha-D-ribosyl)-5,6-dimethylbenzimidazole + H2O <=> alpha-Ribazole + Orthophosphate (R04594, EC 3.1.3.73). Catalysed by ribonuclease H / adenosylcobalamin/alpha-ribazole phosphatase: IAU68_08290.
Nicotinate D-ribonucleotide => Deamino-NAD+. ATP + Nicotinate D-ribonucleotide <=> Diphosphate + Deamino-NAD+ (R03005, EC 2.7.7.18). Catalysed by nicotinate-nucleotide adenylyltransferase: IAU68_08905.
Deamino-NAD+ => NAD+. ATP + Deamino-NAD+ + Ammonia <=> AMP + Diphosphate + NAD+ (R00189, EC 6.3.1.5). Catalysed by NAD+ synthase: nadE (IAU68_09390).
D-Fructose 6-phosphate => D-Mannose 6-phosphate. D-Mannose 6-phosphate <=> D-Fructose 6-phosphate (R00772, EC 5.3.1.8). Catalysed by mannose-6-phosphate isomerase: manA (IAU68_02390).
D-Mannose 1-phosphate => GDP-mannose. GTP + D-Mannose 1-phosphate <=> Diphosphate + GDP-mannose (R00885, EC 2.7.7.13). Catalysed by mannose-1-phosphate guanylyltransferase: IAU68_02365.
D-Glucose 1-phosphate => UDP-glucose. UTP + D-Glucose 1-phosphate <=> Diphosphate + UDP-glucose (R00289, EC 2.7.7.9). Catalysed by UTP--glucose-1-phosphate uridylyltransferase: IAU68_03210.
UDP-glucose => UDP-glucuronate. UDP-glucose + H2O + 2 NAD+ <=> UDP-glucuronate + 2 NADH + 2 H+ (R00286, EC 1.1.1.22). Catalysed by UDPglucose 6-dehydrogenase: IAU68_10480.
2-Oxo-3-hydroxy-4-phosphobutanoate <=> O-Phospho-4-hydroxy-L-threonine. O-Phospho-4-hydroxy-L-threonine + 2-Oxoglutarate <=> 2-Oxo-3-hydroxy-4-phosphobutanoate + L-Glutamate (R05085, EC 2.6.1.52). Catalysed by phosphoserine aminotransferase: IAU68_02975.
Pyridoxine phosphate => Pyridoxal phosphate. Pyridoxine phosphate + Oxygen <=> Hydrogen peroxide + Pyridoxal phosphate (R00278, EC 1.4.3.5). Catalysed by pyridoxamine 5'-phosphate oxidase: IAU68_04405.
Dethiobiotin => Biotin. Dethiobiotin + Sulfur donor + 2 S-Adenosyl-L-methionine + 2 e- + 2 H+ <=> Biotin + 2 L-Methionine + 2 5'-Deoxyadenosine (R01078, EC 2.8.1.6). Catalysed by biotin synthase: bioB (IAU68_02155).
Adenylated molybdopterin => Molybdoenzyme molybdenum cofactor. Adenylated molybdopterin + Molybdate <=> Molybdoenzyme molybdenum cofactor + AMP + H2O (R09735, EC 2.10.1.1). Catalysed by molybdopterin molybdotransferase: IAU68_03215.
D-Ribose 5-phosphate + D-Glyceraldehyde 3-phosphate + L-Glutamine => Pyridoxal phosphate. D-Ribose 5-phosphate + D-Glyceraldehyde 3-phosphate + L-Glutamine <=> Pyridoxal phosphate + L-Glutamate + 3 H2O + Orthophosphate (R10089, EC 4.3.3.6). Catalysed by pyridoxal 5'-phosphate synthase pdxS subunit: pdxS (IAU68_05935).
Chorismate => 4-Amino-4-deoxychorismate. Chorismate + L-Glutamine <=> 4-Amino-4-deoxychorismate + L-Glutamate (R01716, EC 2.6.1.85). Catalysed by para-aminobenzoate synthetase: IAU68_07715.
4-Amino-4-deoxychorismate => 4-Aminobenzoate. 4-Amino-4-deoxychorismate <=> 4-Aminobenzoate + Pyruvate (R05553, EC 4.1.3.38). Catalysed by 4-amino-4-deoxychorismate lyase: IAU68_09610.
Heme => Heme O. Heme + H2O + trans,trans-Farnesyl diphosphate <=> Heme O + Diphosphate (R07411, EC 2.5.1.141). Catalysed by heme o synthase: IAU68_06180.
Heme O => Heme A. Heme O + H2O + 2 Acceptor <=> Heme A + 2 Reduced acceptor (R07412, EC 1.17.99.9). Catalysed by heme a synthase: IAU68_06170.
GTP => 7,8-Dihydroneopterin 3'-triphosphate. GTP + H2O <=> 7,8-Dihydroneopterin 3'-triphosphate + Formate (R00424, EC 3.5.4.16). Catalysed by GTP cyclohydrolase IA: folE.
4-Methyl-5-(2-phosphooxyethyl)thiazole + 4-Amino-5-hydroxymethyl-2-methylpyrimidine diphosphate => Thiamin monophosphate. 4-Amino-5-hydroxymethyl-2-methylpyrimidine diphosphate + 4-Methyl-5-(2-phosphooxyethyl)thiazole <=> Diphosphate + Thiamin monophosphate (R03223, EC 2.5.1.3). Catalysed by thiamine-phosphate pyrophosphorylase: IAU68_02675; hydroxymethylpyrimidine kinase / phosphomethylpyrimidine kinase / thiamine-phosphate diphosphorylase: thiD.
NAD+ => NADP+. ATP + NAD+ <=> ADP + NADP+ (R00104, EC 2.7.1.23). Catalysed by NAD+ kinase: IAU68_05645.
Dihydrofolate <=> Folate. Dihydrofolate + NAD+ <=> Folate + NADH + H+ (R02235, EC 1.5.1.3). Catalysed by dihydrofolate reductase: IAU68_03040.
Folate => Tetrahydrofolate. Tetrahydrofolate + 2 NAD+ <=> Folate + 2 NADH + 2 H+ (R00937, EC 1.5.1.3). Catalysed by dihydrofolate reductase: IAU68_03040.
Tetrahydrofolate <=> THF-L-glutamate. ATP + Tetrahydrofolate + L-Glutamate <=> ADP + Orthophosphate + THF-L-glutamate (R00942, EC 6.3.2.17). Catalysed by dihydrofolate synthase / folylpolyglutamate synthase: IAU68_08990.
Folate => Tetrahydrofolate. Tetrahydrofolate + 2 NADP+ <=> Folate + 2 NADPH + 2 H+ (R00940, EC 1.5.1.3). Catalysed by dihydrofolate reductase: IAU68_03040.
Dihydrofolate <=> Folate. Dihydrofolate + NADP+ <=> Folate + NADPH + H+ (R02236, EC 1.5.1.3). Catalysed by dihydrofolate reductase: IAU68_03040.
4-Amino-5-hydroxymethyl-2-methylpyrimidine => 4-Amino-2-methyl-5-(phosphooxymethyl)pyrimidine. ATP + 4-Amino-5-hydroxymethyl-2-methylpyrimidine <=> ADP + 4-Amino-2-methyl-5-(phosphooxymethyl)pyrimidine (R03471, EC 2.7.1.49). Catalysed by hydroxymethylpyrimidine kinase / phosphomethylpyrimidine kinase / thiamine-phosphate diphosphorylase: thiD.
Enzyme N6-(dihydrolipoyl)lysine <=> Enzyme N6-(lipoyl)lysine. Enzyme N6-(dihydrolipoyl)lysine + NAD+ <=> Enzyme N6-(lipoyl)lysine + NADH + H+ (R07618, EC 1.8.1.4). Catalysed by dihydrolipoyl dehydrogenase: lpdA (IAU68_01000).
Pyridoxal <=> Pyridoxal phosphate. ATP + Pyridoxal <=> ADP + Pyridoxal phosphate (R00174, EC 2.7.1.35). Catalysed by pyridoxine kinase: pdxY (IAU68_08705).
L-Methionine => S-Adenosyl-L-methionine. Orthophosphate + Diphosphate + S-Adenosyl-L-methionine <=> ATP + L-Methionine + H2O (R00177, EC 2.5.1.6). Catalysed by S-adenosylmethionine synthetase: IAU68_06315.
Nicotinamide => Nicotinate. Nicotinamide + H2O <=> Nicotinate + Ammonia (R01268, EC 3.5.1.19). Catalysed by nicotinamidase/pyrazinamidase: IAU68_09250.
Nicotinate => Nicotinate D-ribonucleotide. Nicotinate D-ribonucleotide + Diphosphate + ADP + Orthophosphate <=> Nicotinate + 5-Phospho-alpha-D-ribose 1-diphosphate + ATP + H2O + H+ (R01724, EC 6.3.4.21). Catalysed by nicotinate phosphoribosyltransferase: IAU68_09340.
Pyridoxine <=> Pyridoxine phosphate. ATP + Pyridoxine <=> ADP + Pyridoxine phosphate (R01909, EC 2.7.1.35). Catalysed by pyridoxine kinase: pdxY.
L-Cysteine => [Enzyme]-S-sulfanylcysteine. [Enzyme]-cysteine + L-Cysteine <=> [Enzyme]-S-sulfanylcysteine + L-Alanine (R07460, EC 2.8.1.7). Catalysed by cysteine desulfurase: IAU68_05005.
7,8-Dihydrobiopterin => Tetrahydrobiopterin. Tetrahydrobiopterin + NADP+ <=> 7,8-Dihydrobiopterin + NADPH + H+ (R11765, EC 1.5.1.3). Catalysed by dihydrofolate reductase: IAU68_03040.
THF-polyglutamate <=> THF-polyglutamate. ATP + THF-polyglutamate(n) + L-Glutamate <=> ADP + Orthophosphate + THF-polyglutamate(n+1) (R04241, EC 6.3.2.17). Catalysed by dihydrofolate synthase / folylpolyglutamate synthase: IAU68_08990.

Modules complete in this genome
Tetrahydrofolate biosynthesis, GTP => THF (M00126)
Adenine ribonucleotide biosynthesis, IMP => ADP,ATP (M00049)
C1-unit interconversion, prokaryotes (M00140)
Coenzyme A biosynthesis, pantothenate => CoA (M00120)
Lipoic acid biosynthesis, plants and bacteria, octanoyl-ACP => dihydrolipoyl-E2/H (M00881)
Heme biosynthesis, bacteria, glutamyl-tRNA => coproporphyrin III => heme (M00926)
